Zeatin biosynthesis in an organism or community that the file does not name (part 1 of 4)
Subsystem of irreversible_cochliobolus_maize_leaf_community (niazchebuet/mazie_CH), a genome-scale metabolic model of an organism or community that the file does not name. It holds 43 reactions and 166 genes.
The model file names no subsystems; reactions are grouped by the subsystem or pathway that their identifiers have in BiGG, VMH, KEGG or MetaCyc, so a group may be only a fragment of its pathway.

1. delta2-isopentenyl-diphosphate tRNA isopentenyltransferase (R01122[c])
   Dimethylallyl Diphosphate + tRNA → tRNA Containing 6-Isopentenyladenosine + Diphosphate  (cytosol)
   Genes: GRMZM2G393014 or GRMZM2G104559 or GRMZM2G393014 or GRMZM2G102915 or GRMZM2G393014 or GRMZM2G025429 or GRMZM2G393014 or AC210013.4_FGP005 or GRMZM2G393014 or GRMZM2G436770 or GRMZM2G393014 or GRMZM2G097258 or GRMZM2G393014 or GRMZM2G415751 or GRMZM2G393014 or GRMZM2G084462 or GRMZM2G393014 or GRMZM2G018046 or GRMZM2G393014 or GRMZM2G116878 or GRMZM2G104559 or GRMZM2G102915 or GRMZM2G104559 or GRMZM2G025429 or GRMZM2G104559 or AC210013.4_FGP005 or GRMZM2G104559 or GRMZM2G436770 or GRMZM2G104559 or GRMZM2G097258 or GRMZM2G104559 or GRMZM2G415751 or GRMZM2G104559 or GRMZM2G084462 or GRMZM2G104559 or GRMZM2G018046 or GRMZM2G104559 or GRMZM2G116878 or GRMZM2G102915 or GRMZM2G025429 or GRMZM2G102915 or AC210013.4_FGP005 or GRMZM2G102915 or GRMZM2G436770 or GRMZM2G102915 or GRMZM2G097258 or GRMZM2G102915 or GRMZM2G415751 or GRMZM2G102915 or GRMZM2G084462 or GRMZM2G102915 or GRMZM2G018046 or GRMZM2G102915 or GRMZM2G116878 or GRMZM2G025429 or AC210013.4_FGP005 or GRMZM2G025429 or GRMZM2G436770 or GRMZM2G025429 or GRMZM2G097258 or GRMZM2G025429 or GRMZM2G415751 or GRMZM2G025429 or GRMZM2G084462 or GRMZM2G025429 or GRMZM2G018046 or GRMZM2G025429 or GRMZM2G116878 or AC210013.4_FGP005 or GRMZM2G436770 or AC210013.4_FGP005 or GRMZM2G097258 or AC210013.4_FGP005 or GRMZM2G415751 or AC210013.4_FGP005 or GRMZM2G084462 or AC210013.4_FGP005 or GRMZM2G018046 or AC210013.4_FGP005 or GRMZM2G116878 or GRMZM2G436770 or GRMZM2G097258 or GRMZM2G436770 or GRMZM2G415751 or GRMZM2G436770 or GRMZM2G084462 or GRMZM2G436770 or GRMZM2G018046 or GRMZM2G436770 or GRMZM2G116878 or GRMZM2G097258 or GRMZM2G415751 or GRMZM2G097258 or GRMZM2G084462 or GRMZM2G097258 or GRMZM2G018046 or GRMZM2G097258 or GRMZM2G116878 or GRMZM2G415751 or GRMZM2G084462 or GRMZM2G415751 or GRMZM2G018046 or GRMZM2G415751 or GRMZM2G116878 or GRMZM2G084462 or GRMZM2G018046 or GRMZM2G084462 or GRMZM2G116878 or GRMZM2G018046 or GRMZM2G116878

2. rxn07866 (R08077[c])
   tRNA Containing 6-Isopentenyladenosine → Cis-Prenyl-tRNA  (cytosol)

3. rxn07867 (R08078[c])
   Cis-Prenyl-tRNA → Cis-Zeatin Riboside Monophosphate  (cytosol)

4. rxn07868 (R08079[c])
   H2O + Cis-Zeatin Riboside Monophosphate → Cis-Zeatin Riboside + Orthophosphate  (cytosol)

5. rxn07869 (R08080[c])
   H2O + Cis-Zeatin Riboside → Cis-Zeatin + D-Ribose  (cytosol)

6. (rev) (R08072[c]_REV)
   D-Ribose + N6-(Delta2-Isopentenyl)-Adenine → Isopentenyl Adenosine + H2O  (cytosol)

7. (fwd) (R08072[c]_FWD)
   Isopentenyl Adenosine + H2O → D-Ribose + N6-(Delta2-Isopentenyl)-Adenine  (cytosol)

8. (rev) (R08073[c]_REV)
   Zeatin + D-Ribose → Trans-Zeatin Riboside + H2O  (cytosol)

9. (fwd) (R08073[c]_FWD)
   Trans-Zeatin Riboside + H2O → Zeatin + D-Ribose  (cytosol)

10. N6-dimethylallyladenine (acceptor) oxidoreductase (fwd) (R05708[c]_FWD)
   N6-(Delta2-Isopentenyl)-Adenine + H2O + Acceptor → 3-Methyl-2-Butenal + Donor-H2 + Adenine  (cytosol)
   Genes: GRMZM2G122340 or GRMZM2G303707 or GRMZM2G122340 or GRMZM2G325612 or GRMZM2G122340 or GRMZM2G167220 or GRMZM2G122340 or GRMZM2G024476 or GRMZM2G122340 or GRMZM2G170446 or GRMZM2G122340 or GRMZM2G114427 or GRMZM2G122340 or GRMZM2G134634 or GRMZM2G122340 or GRMZM2G162048 or GRMZM2G122340 or cko1 or GRMZM2G122340 or GRMZM2G050997 or GRMZM2G122340 or GRMZM5G817173 or GRMZM2G122340 or GRMZM2G008792 or GRMZM2G122340 or GRMZM2G348452 or GRMZM2G122340 or GRMZM2G404443 or GRMZM2G303707 or GRMZM2G325612 or GRMZM2G303707 or GRMZM2G167220 or GRMZM2G303707 or GRMZM2G024476 or GRMZM2G303707 or GRMZM2G170446 or GRMZM2G303707 or GRMZM2G114427 or GRMZM2G303707 or GRMZM2G134634 or GRMZM2G303707 or GRMZM2G162048 or GRMZM2G303707 or cko1 or GRMZM2G303707 or GRMZM2G050997 or GRMZM2G303707 or GRMZM5G817173 or GRMZM2G303707 or GRMZM2G008792 or GRMZM2G303707 or GRMZM2G348452 or GRMZM2G303707 or GRMZM2G404443 or GRMZM2G325612 or GRMZM2G167220 or GRMZM2G325612 or GRMZM2G024476 or GRMZM2G325612 or GRMZM2G170446 or GRMZM2G325612 or GRMZM2G114427 or GRMZM2G325612 or GRMZM2G134634 or GRMZM2G325612 or GRMZM2G162048 or GRMZM2G325612 or cko1 or GRMZM2G325612 or GRMZM2G050997 or GRMZM2G325612 or GRMZM5G817173 or GRMZM2G325612 or GRMZM2G008792 or GRMZM2G325612 or GRMZM2G348452 or GRMZM2G325612 or GRMZM2G404443 or GRMZM2G167220 or GRMZM2G024476 or GRMZM2G167220 or GRMZM2G170446 or GRMZM2G167220 or GRMZM2G114427 or GRMZM2G167220 or GRMZM2G134634 or GRMZM2G167220 or GRMZM2G162048 or GRMZM2G167220 or cko1 or GRMZM2G167220 or GRMZM2G050997 or GRMZM2G167220 or GRMZM5G817173 or GRMZM2G167220 or GRMZM2G008792 or GRMZM2G167220 or GRMZM2G348452 or GRMZM2G167220 or GRMZM2G404443 or GRMZM2G024476 or GRMZM2G170446 or GRMZM2G024476 or GRMZM2G114427 or GRMZM2G024476 or GRMZM2G134634 or GRMZM2G024476 or GRMZM2G162048 or GRMZM2G024476 or cko1 or GRMZM2G024476 or GRMZM2G050997 or GRMZM2G024476 or GRMZM5G817173 or GRMZM2G024476 or GRMZM2G008792 or GRMZM2G024476 or GRMZM2G348452 or GRMZM2G024476 or GRMZM2G404443 or GRMZM2G170446 or GRMZM2G114427 or GRMZM2G170446 or GRMZM2G134634 or GRMZM2G170446 or GRMZM2G162048 or GRMZM2G170446 or cko1 or GRMZM2G170446 or GRMZM2G050997 or GRMZM2G170446 or GRMZM5G817173 or GRMZM2G170446 or GRMZM2G008792 or GRMZM2G170446 or GRMZM2G348452 or GRMZM2G170446 or GRMZM2G404443 or GRMZM2G114427 or GRMZM2G134634 or GRMZM2G114427 or GRMZM2G162048 or GRMZM2G114427 or cko1 or GRMZM2G114427 or GRMZM2G050997 or GRMZM2G114427 or GRMZM5G817173 or GRMZM2G114427 or GRMZM2G008792 or GRMZM2G114427 or GRMZM2G348452 or GRMZM2G114427 or GRMZM2G404443 or GRMZM2G134634 or GRMZM2G162048 or GRMZM2G134634 or cko1 or GRMZM2G134634 or GRMZM2G050997 or GRMZM2G134634 or GRMZM5G817173 or GRMZM2G134634 or GRMZM2G008792 or GRMZM2G134634 or GRMZM2G348452 or GRMZM2G134634 or GRMZM2G404443 or GRMZM2G162048 or cko1 or GRMZM2G162048 or GRMZM2G050997 or GRMZM2G162048 or GRMZM5G817173 or GRMZM2G162048 or GRMZM2G008792 or GRMZM2G162048 or GRMZM2G348452 or GRMZM2G162048 or GRMZM2G404443 or cko1 or GRMZM2G050997 or cko1 or GRMZM5G817173 or cko1 or GRMZM2G008792 or cko1 or GRMZM2G348452 or cko1 or GRMZM2G404443 or GRMZM2G050997 or GRMZM5G817173 or GRMZM2G050997 or GRMZM2G008792 or GRMZM2G050997 or GRMZM2G348452 or GRMZM2G050997 or GRMZM2G404443 or GRMZM5G817173 or GRMZM2G008792 or GRMZM5G817173 or GRMZM2G348452 or GRMZM5G817173 or GRMZM2G404443 or GRMZM2G008792 or GRMZM2G348452 or GRMZM2G008792 or GRMZM2G404443 or GRMZM2G348452 or GRMZM2G404443

11. N6-dimethylallyladenine (acceptor) oxidoreductase (rev) (R05708[c]_REV)
   3-Methyl-2-Butenal + Donor-H2 + Adenine → N6-(Delta2-Isopentenyl)-Adenine + H2O + Acceptor  (cytosol)
   Genes: GRMZM2G122340 or GRMZM2G303707 or GRMZM2G122340 or GRMZM2G325612 or GRMZM2G122340 or GRMZM2G167220 or GRMZM2G122340 or GRMZM2G024476 or GRMZM2G122340 or GRMZM2G170446 or GRMZM2G122340 or GRMZM2G114427 or GRMZM2G122340 or GRMZM2G134634 or GRMZM2G122340 or GRMZM2G162048 or GRMZM2G122340 or cko1 or GRMZM2G122340 or GRMZM2G050997 or GRMZM2G122340 or GRMZM5G817173 or GRMZM2G122340 or GRMZM2G008792 or GRMZM2G122340 or GRMZM2G348452 or GRMZM2G122340 or GRMZM2G404443 or GRMZM2G303707 or GRMZM2G325612 or GRMZM2G303707 or GRMZM2G167220 or GRMZM2G303707 or GRMZM2G024476 or GRMZM2G303707 or GRMZM2G170446 or GRMZM2G303707 or GRMZM2G114427 or GRMZM2G303707 or GRMZM2G134634 or GRMZM2G303707 or GRMZM2G162048 or GRMZM2G303707 or cko1 or GRMZM2G303707 or GRMZM2G050997 or GRMZM2G303707 or GRMZM5G817173 or GRMZM2G303707 or GRMZM2G008792 or GRMZM2G303707 or GRMZM2G348452 or GRMZM2G303707 or GRMZM2G404443 or GRMZM2G325612 or GRMZM2G167220 or GRMZM2G325612 or GRMZM2G024476 or GRMZM2G325612 or GRMZM2G170446 or GRMZM2G325612 or GRMZM2G114427 or GRMZM2G325612 or GRMZM2G134634 or GRMZM2G325612 or GRMZM2G162048 or GRMZM2G325612 or cko1 or GRMZM2G325612 or GRMZM2G050997 or GRMZM2G325612 or GRMZM5G817173 or GRMZM2G325612 or GRMZM2G008792 or GRMZM2G325612 or GRMZM2G348452 or GRMZM2G325612 or GRMZM2G404443 or GRMZM2G167220 or GRMZM2G024476 or GRMZM2G167220 or GRMZM2G170446 or GRMZM2G167220 or GRMZM2G114427 or GRMZM2G167220 or GRMZM2G134634 or GRMZM2G167220 or GRMZM2G162048 or GRMZM2G167220 or cko1 or GRMZM2G167220 or GRMZM2G050997 or GRMZM2G167220 or GRMZM5G817173 or GRMZM2G167220 or GRMZM2G008792 or GRMZM2G167220 or GRMZM2G348452 or GRMZM2G167220 or GRMZM2G404443 or GRMZM2G024476 or GRMZM2G170446 or GRMZM2G024476 or GRMZM2G114427 or GRMZM2G024476 or GRMZM2G134634 or GRMZM2G024476 or GRMZM2G162048 or GRMZM2G024476 or cko1 or GRMZM2G024476 or GRMZM2G050997 or GRMZM2G024476 or GRMZM5G817173 or GRMZM2G024476 or GRMZM2G008792 or GRMZM2G024476 or GRMZM2G348452 or GRMZM2G024476 or GRMZM2G404443 or GRMZM2G170446 or GRMZM2G114427 or GRMZM2G170446 or GRMZM2G134634 or GRMZM2G170446 or GRMZM2G162048 or GRMZM2G170446 or cko1 or GRMZM2G170446 or GRMZM2G050997 or GRMZM2G170446 or GRMZM5G817173 or GRMZM2G170446 or GRMZM2G008792 or GRMZM2G170446 or GRMZM2G348452 or GRMZM2G170446 or GRMZM2G404443 or GRMZM2G114427 or GRMZM2G134634 or GRMZM2G114427 or GRMZM2G162048 or GRMZM2G114427 or cko1 or GRMZM2G114427 or GRMZM2G050997 or GRMZM2G114427 or GRMZM5G817173 or GRMZM2G114427 or GRMZM2G008792 or GRMZM2G114427 or GRMZM2G348452 or GRMZM2G114427 or GRMZM2G404443 or GRMZM2G134634 or GRMZM2G162048 or GRMZM2G134634 or cko1 or GRMZM2G134634 or GRMZM2G050997 or GRMZM2G134634 or GRMZM5G817173 or GRMZM2G134634 or GRMZM2G008792 or GRMZM2G134634 or GRMZM2G348452 or GRMZM2G134634 or GRMZM2G404443 or GRMZM2G162048 or cko1 or GRMZM2G162048 or GRMZM2G050997 or GRMZM2G162048 or GRMZM5G817173 or GRMZM2G162048 or GRMZM2G008792 or GRMZM2G162048 or GRMZM2G348452 or GRMZM2G162048 or GRMZM2G404443 or cko1 or GRMZM2G050997 or cko1 or GRMZM5G817173 or cko1 or GRMZM2G008792 or cko1 or GRMZM2G348452 or cko1 or GRMZM2G404443 or GRMZM2G050997 or GRMZM5G817173 or GRMZM2G050997 or GRMZM2G008792 or GRMZM2G050997 or GRMZM2G348452 or GRMZM2G050997 or GRMZM2G404443 or GRMZM5G817173 or GRMZM2G008792 or GRMZM5G817173 or GRMZM2G348452 or GRMZM5G817173 or GRMZM2G404443 or GRMZM2G008792 or GRMZM2G348452 or GRMZM2G008792 or GRMZM2G404443 or GRMZM2G348452 or GRMZM2G404443

12. delta2-isopentenyl-diphosphate tRNA isopentenyltransferase (R01122[d])
   Dimethylallyl Diphosphate + tRNA → tRNA Containing 6-Isopentenyladenosine + Diphosphate  (d)
   Genes: GRMZM2G393014 or GRMZM2G104559 or GRMZM2G393014 or GRMZM2G102915 or GRMZM2G393014 or GRMZM2G025429 or GRMZM2G393014 or AC210013.4_FGP005 or GRMZM2G393014 or GRMZM2G436770 or GRMZM2G393014 or GRMZM2G097258 or GRMZM2G393014 or GRMZM2G415751 or GRMZM2G393014 or GRMZM2G084462 or GRMZM2G393014 or GRMZM2G018046 or GRMZM2G393014 or GRMZM2G116878 or GRMZM2G104559 or GRMZM2G102915 or GRMZM2G104559 or GRMZM2G025429 or GRMZM2G104559 or AC210013.4_FGP005 or GRMZM2G104559 or GRMZM2G436770 or GRMZM2G104559 or GRMZM2G097258 or GRMZM2G104559 or GRMZM2G415751 or GRMZM2G104559 or GRMZM2G084462 or GRMZM2G104559 or GRMZM2G018046 or GRMZM2G104559 or GRMZM2G116878 or GRMZM2G102915 or GRMZM2G025429 or GRMZM2G102915 or AC210013.4_FGP005 or GRMZM2G102915 or GRMZM2G436770 or GRMZM2G102915 or GRMZM2G097258 or GRMZM2G102915 or GRMZM2G415751 or GRMZM2G102915 or GRMZM2G084462 or GRMZM2G102915 or GRMZM2G018046 or GRMZM2G102915 or GRMZM2G116878 or GRMZM2G025429 or AC210013.4_FGP005 or GRMZM2G025429 or GRMZM2G436770 or GRMZM2G025429 or GRMZM2G097258 or GRMZM2G025429 or GRMZM2G415751 or GRMZM2G025429 or GRMZM2G084462 or GRMZM2G025429 or GRMZM2G018046 or GRMZM2G025429 or GRMZM2G116878 or AC210013.4_FGP005 or GRMZM2G436770 or AC210013.4_FGP005 or GRMZM2G097258 or AC210013.4_FGP005 or GRMZM2G415751 or AC210013.4_FGP005 or GRMZM2G084462 or AC210013.4_FGP005 or GRMZM2G018046 or AC210013.4_FGP005 or GRMZM2G116878 or GRMZM2G436770 or GRMZM2G097258 or GRMZM2G436770 or GRMZM2G415751 or GRMZM2G436770 or GRMZM2G084462 or GRMZM2G436770 or GRMZM2G018046 or GRMZM2G436770 or GRMZM2G116878 or GRMZM2G097258 or GRMZM2G415751 or GRMZM2G097258 or GRMZM2G084462 or GRMZM2G097258 or GRMZM2G018046 or GRMZM2G097258 or GRMZM2G116878 or GRMZM2G415751 or GRMZM2G084462 or GRMZM2G415751 or GRMZM2G018046 or GRMZM2G415751 or GRMZM2G116878 or GRMZM2G084462 or GRMZM2G018046 or GRMZM2G084462 or GRMZM2G116878 or GRMZM2G018046 or GRMZM2G116878

13. rxn07866 (R08077[d])
   tRNA Containing 6-Isopentenyladenosine → Cis-Prenyl-tRNA  (d)

14. rxn07867 (R08078[d])
   Cis-Prenyl-tRNA → Cis-Zeatin Riboside Monophosphate  (d)

15. rxn07868 (R08079[d])
   H2O + Cis-Zeatin Riboside Monophosphate → Cis-Zeatin Riboside + Orthophosphate  (d)

16. rxn07869 (R08080[d])
   H2O + Cis-Zeatin Riboside → D-Ribose + Cis-Zeatin  (d)

17. (rev) (R08072[d]_REV)
   D-Ribose + N6-(Delta2-Isopentenyl)-Adenine → H2O + Isopentenyl Adenosine  (d)

18. (fwd) (R08072[d]_FWD)
   H2O + Isopentenyl Adenosine → D-Ribose + N6-(Delta2-Isopentenyl)-Adenine  (d)

19. (rev) (R08073[d]_REV)
   D-Ribose + Zeatin → H2O + Trans-Zeatin Riboside  (d)

20. (fwd) (R08073[d]_FWD)
   H2O + Trans-Zeatin Riboside → D-Ribose + Zeatin  (d)

21. N6-dimethylallyladenine (acceptor) oxidoreductase (fwd) (R05708[d]_FWD)
   H2O + Acceptor + N6-(Delta2-Isopentenyl)-Adenine → Donor-H2 + Adenine + 3-Methyl-2-Butenal  (d)
   Genes: GRMZM2G122340 or GRMZM2G303707 or GRMZM2G122340 or GRMZM2G325612 or GRMZM2G122340 or GRMZM2G167220 or GRMZM2G122340 or GRMZM2G024476 or GRMZM2G122340 or GRMZM2G170446 or GRMZM2G122340 or GRMZM2G114427 or GRMZM2G122340 or GRMZM2G134634 or GRMZM2G122340 or GRMZM2G162048 or GRMZM2G122340 or cko1 or GRMZM2G122340 or GRMZM2G050997 or GRMZM2G122340 or GRMZM5G817173 or GRMZM2G122340 or GRMZM2G008792 or GRMZM2G122340 or GRMZM2G348452 or GRMZM2G122340 or GRMZM2G404443 or GRMZM2G303707 or GRMZM2G325612 or GRMZM2G303707 or GRMZM2G167220 or GRMZM2G303707 or GRMZM2G024476 or GRMZM2G303707 or GRMZM2G170446 or GRMZM2G303707 or GRMZM2G114427 or GRMZM2G303707 or GRMZM2G134634 or GRMZM2G303707 or GRMZM2G162048 or GRMZM2G303707 or cko1 or GRMZM2G303707 or GRMZM2G050997 or GRMZM2G303707 or GRMZM5G817173 or GRMZM2G303707 or GRMZM2G008792 or GRMZM2G303707 or GRMZM2G348452 or GRMZM2G303707 or GRMZM2G404443 or GRMZM2G325612 or GRMZM2G167220 or GRMZM2G325612 or GRMZM2G024476 or GRMZM2G325612 or GRMZM2G170446 or GRMZM2G325612 or GRMZM2G114427 or GRMZM2G325612 or GRMZM2G134634 or GRMZM2G325612 or GRMZM2G162048 or GRMZM2G325612 or cko1 or GRMZM2G325612 or GRMZM2G050997 or GRMZM2G325612 or GRMZM5G817173 or GRMZM2G325612 or GRMZM2G008792 or GRMZM2G325612 or GRMZM2G348452 or GRMZM2G325612 or GRMZM2G404443 or GRMZM2G167220 or GRMZM2G024476 or GRMZM2G167220 or GRMZM2G170446 or GRMZM2G167220 or GRMZM2G114427 or GRMZM2G167220 or GRMZM2G134634 or GRMZM2G167220 or GRMZM2G162048 or GRMZM2G167220 or cko1 or GRMZM2G167220 or GRMZM2G050997 or GRMZM2G167220 or GRMZM5G817173 or GRMZM2G167220 or GRMZM2G008792 or GRMZM2G167220 or GRMZM2G348452 or GRMZM2G167220 or GRMZM2G404443 or GRMZM2G024476 or GRMZM2G170446 or GRMZM2G024476 or GRMZM2G114427 or GRMZM2G024476 or GRMZM2G134634 or GRMZM2G024476 or GRMZM2G162048 or GRMZM2G024476 or cko1 or GRMZM2G024476 or GRMZM2G050997 or GRMZM2G024476 or GRMZM5G817173 or GRMZM2G024476 or GRMZM2G008792 or GRMZM2G024476 or GRMZM2G348452 or GRMZM2G024476 or GRMZM2G404443 or GRMZM2G170446 or GRMZM2G114427 or GRMZM2G170446 or GRMZM2G134634 or GRMZM2G170446 or GRMZM2G162048 or GRMZM2G170446 or cko1 or GRMZM2G170446 or GRMZM2G050997 or GRMZM2G170446 or GRMZM5G817173 or GRMZM2G170446 or GRMZM2G008792 or GRMZM2G170446 or GRMZM2G348452 or GRMZM2G170446 or GRMZM2G404443 or GRMZM2G114427 or GRMZM2G134634 or GRMZM2G114427 or GRMZM2G162048 or GRMZM2G114427 or cko1 or GRMZM2G114427 or GRMZM2G050997 or GRMZM2G114427 or GRMZM5G817173 or GRMZM2G114427 or GRMZM2G008792 or GRMZM2G114427 or GRMZM2G348452 or GRMZM2G114427 or GRMZM2G404443 or GRMZM2G134634 or GRMZM2G162048 or GRMZM2G134634 or cko1 or GRMZM2G134634 or GRMZM2G050997 or GRMZM2G134634 or GRMZM5G817173 or GRMZM2G134634 or GRMZM2G008792 or GRMZM2G134634 or GRMZM2G348452 or GRMZM2G134634 or GRMZM2G404443 or GRMZM2G162048 or cko1 or GRMZM2G162048 or GRMZM2G050997 or GRMZM2G162048 or GRMZM5G817173 or GRMZM2G162048 or GRMZM2G008792 or GRMZM2G162048 or GRMZM2G348452 or GRMZM2G162048 or GRMZM2G404443 or cko1 or GRMZM2G050997 or cko1 or GRMZM5G817173 or cko1 or GRMZM2G008792 or cko1 or GRMZM2G348452 or cko1 or GRMZM2G404443 or GRMZM2G050997 or GRMZM5G817173 or GRMZM2G050997 or GRMZM2G008792 or GRMZM2G050997 or GRMZM2G348452 or GRMZM2G050997 or GRMZM2G404443 or GRMZM5G817173 or GRMZM2G008792 or GRMZM5G817173 or GRMZM2G348452 or GRMZM5G817173 or GRMZM2G404443 or GRMZM2G008792 or GRMZM2G348452 or GRMZM2G008792 or GRMZM2G404443 or GRMZM2G348452 or GRMZM2G404443

22. N6-dimethylallyladenine (acceptor) oxidoreductase (rev) (R05708[d]_REV)
   Donor-H2 + Adenine + 3-Methyl-2-Butenal → H2O + Acceptor + N6-(Delta2-Isopentenyl)-Adenine  (d)
   Genes: GRMZM2G122340 or GRMZM2G303707 or GRMZM2G122340 or GRMZM2G325612 or GRMZM2G122340 or GRMZM2G167220 or GRMZM2G122340 or GRMZM2G024476 or GRMZM2G122340 or GRMZM2G170446 or GRMZM2G122340 or GRMZM2G114427 or GRMZM2G122340 or GRMZM2G134634 or GRMZM2G122340 or GRMZM2G162048 or GRMZM2G122340 or cko1 or GRMZM2G122340 or GRMZM2G050997 or GRMZM2G122340 or GRMZM5G817173 or GRMZM2G122340 or GRMZM2G008792 or GRMZM2G122340 or GRMZM2G348452 or GRMZM2G122340 or GRMZM2G404443 or GRMZM2G303707 or GRMZM2G325612 or GRMZM2G303707 or GRMZM2G167220 or GRMZM2G303707 or GRMZM2G024476 or GRMZM2G303707 or GRMZM2G170446 or GRMZM2G303707 or GRMZM2G114427 or GRMZM2G303707 or GRMZM2G134634 or GRMZM2G303707 or GRMZM2G162048 or GRMZM2G303707 or cko1 or GRMZM2G303707 or GRMZM2G050997 or GRMZM2G303707 or GRMZM5G817173 or GRMZM2G303707 or GRMZM2G008792 or GRMZM2G303707 or GRMZM2G348452 or GRMZM2G303707 or GRMZM2G404443 or GRMZM2G325612 or GRMZM2G167220 or GRMZM2G325612 or GRMZM2G024476 or GRMZM2G325612 or GRMZM2G170446 or GRMZM2G325612 or GRMZM2G114427 or GRMZM2G325612 or GRMZM2G134634 or GRMZM2G325612 or GRMZM2G162048 or GRMZM2G325612 or cko1 or GRMZM2G325612 or GRMZM2G050997 or GRMZM2G325612 or GRMZM5G817173 or GRMZM2G325612 or GRMZM2G008792 or GRMZM2G325612 or GRMZM2G348452 or GRMZM2G325612 or GRMZM2G404443 or GRMZM2G167220 or GRMZM2G024476 or GRMZM2G167220 or GRMZM2G170446 or GRMZM2G167220 or GRMZM2G114427 or GRMZM2G167220 or GRMZM2G134634 or GRMZM2G167220 or GRMZM2G162048 or GRMZM2G167220 or cko1 or GRMZM2G167220 or GRMZM2G050997 or GRMZM2G167220 or GRMZM5G817173 or GRMZM2G167220 or GRMZM2G008792 or GRMZM2G167220 or GRMZM2G348452 or GRMZM2G167220 or GRMZM2G404443 or GRMZM2G024476 or GRMZM2G170446 or GRMZM2G024476 or GRMZM2G114427 or GRMZM2G024476 or GRMZM2G134634 or GRMZM2G024476 or GRMZM2G162048 or GRMZM2G024476 or cko1 or GRMZM2G024476 or GRMZM2G050997 or GRMZM2G024476 or GRMZM5G817173 or GRMZM2G024476 or GRMZM2G008792 or GRMZM2G024476 or GRMZM2G348452 or GRMZM2G024476 or GRMZM2G404443 or GRMZM2G170446 or GRMZM2G114427 or GRMZM2G170446 or GRMZM2G134634 or GRMZM2G170446 or GRMZM2G162048 or GRMZM2G170446 or cko1 or GRMZM2G170446 or GRMZM2G050997 or GRMZM2G170446 or GRMZM5G817173 or GRMZM2G170446 or GRMZM2G008792 or GRMZM2G170446 or GRMZM2G348452 or GRMZM2G170446 or GRMZM2G404443 or GRMZM2G114427 or GRMZM2G134634 or GRMZM2G114427 or GRMZM2G162048 or GRMZM2G114427 or cko1 or GRMZM2G114427 or GRMZM2G050997 or GRMZM2G114427 or GRMZM5G817173 or GRMZM2G114427 or GRMZM2G008792 or GRMZM2G114427 or GRMZM2G348452 or GRMZM2G114427 or GRMZM2G404443 or GRMZM2G134634 or GRMZM2G162048 or GRMZM2G134634 or cko1 or GRMZM2G134634 or GRMZM2G050997 or GRMZM2G134634 or GRMZM5G817173 or GRMZM2G134634 or GRMZM2G008792 or GRMZM2G134634 or GRMZM2G348452 or GRMZM2G134634 or GRMZM2G404443 or GRMZM2G162048 or cko1 or GRMZM2G162048 or GRMZM2G050997 or GRMZM2G162048 or GRMZM5G817173 or GRMZM2G162048 or GRMZM2G008792 or GRMZM2G162048 or GRMZM2G348452 or GRMZM2G162048 or GRMZM2G404443 or cko1 or GRMZM2G050997 or cko1 or GRMZM5G817173 or cko1 or GRMZM2G008792 or cko1 or GRMZM2G348452 or cko1 or GRMZM2G404443 or GRMZM2G050997 or GRMZM5G817173 or GRMZM2G050997 or GRMZM2G008792 or GRMZM2G050997 or GRMZM2G348452 or GRMZM2G050997 or GRMZM2G404443 or GRMZM5G817173 or GRMZM2G008792 or GRMZM5G817173 or GRMZM2G348452 or GRMZM5G817173 or GRMZM2G404443 or GRMZM2G008792 or GRMZM2G348452 or GRMZM2G008792 or GRMZM2G404443 or GRMZM2G348452 or GRMZM2G404443